One subsystem of Genome-scale model of Yarrowia lipolytica W29 (yhong075-sketch/iyali26_gem), a genome-scale metabolic model of Yarrowia lipolytica: 3 reactions and 14 genes.

- NAD + formaldehyde + glutathione ⇌ NADH + S-formylglutathione in the cytoplasm. formaldehyde dehydrogenase (EC 1.1.1.284), encoded by YALI1_F13170g.
- H2O + S-formylglutathione ⇌ formate + glutathione in the cytoplasm. S-formylglutathione hydralase (EC 3.1.2.12), encoded by YALI1_C28479g.
- formate + NAD → CO2 + NADH in the cytoplasm. formate dehydrogenase (EC 1.2.1.2, 1.17.1.9), encoded by YALI1_B28349g or YALI1_A12540g or YALI1_B26033g or YALI1_B29419g or YALI1_C10762g or YALI1_C20054g or YALI1_E17326g or YALI1_E19036g or YALI1_F18740g or YALI1_F21467g or YALI1_F36584g or YALI1_F36930g.

Subsystem: Methane metabolism